AGORA2 Pseudomonas aeruginosa PABL056: Ascorbate and aldarate metabolism
Organism: Pseudomonas aeruginosa PABL056
3 reactions and 6 genes.
Reactions are grouped by the subsystem they have in other AGORA2 strains.

1. 2-Dehydro-3-deoxy-L-arabinonate hydro-lyase, EC 4.2.1.43
   2-Dehydro-3-deoxy-L-pentonate => 2,5-Dioxopentanoate + H2O  (cytoplasm)
   Genes: WP_003096890.1 or B476_RS0102475 or B476_RS0102470

2. 2,5-diketo-D-gluconate reductase (NADPH)
   2,5-diketo-D-gluconate + H+ + NADPH <=> 5-Dehydro-D-gluconate + NADP+  (cytoplasm)
   Genes: WP_003139440.1

3. galactarate dehydratase, EC 4.2.1.42
   D-Galactarate => 5-Dehydro-4-deoxy-D-glucarate + H2O  (cytoplasm)
   Genes: B476_RS0121845 or WP_003096179.1